Alanine, aspartate and glutamate metabolism - Paenibacillus sp. Y412MC10
KEGG pathway gym00250
Organism: Paenibacillus sp. Y412MC10 (Prokaryotes > Bacteria > Bacilli > Paenibacillus)
The steps and any description are KEGG's general ones. This genome's genes are matched to them by orthology.
Class: Metabolism > Amino acid metabolism

Reactions
* Succinate semialdehyde => Succinate. Succinate semialdehyde + NAD+ + H2O <=> Succinate + NADH + H+ (R00713, EC 1.2.1.16). Catalysed by succinate-semialdehyde dehydrogenase / glutarate-semialdehyde dehydrogenase: GYMC10_4299.
* Succinate semialdehyde => Succinate. Succinate semialdehyde + NADP+ + H2O <=> Succinate + NADPH + H+ (R00714, EC 1.2.1.16, 1.2.1.79). Catalysed by succinate-semialdehyde dehydrogenase / glutarate-semialdehyde dehydrogenase: GYMC10_4299.
* L-Glutamate <=> Ammonia + 2-Oxoglutarate. L-Glutamate + NADP+ + H2O <=> 2-Oxoglutarate + Ammonia + NADPH + H+ (R00248, EC 1.4.1.13, 1.4.1.4). Catalysed by glutamate dehydrogenase (NADP+): GYMC10_4994; glutamate synthase (NADPH) large chain: GYMC10_5354; glutamate synthase (NADPH) small chain: GYMC10_2407.
* L-Glutamine + 2-Oxoglutarate => L-Glutamate. 2 L-Glutamate + NADP+ <=> L-Glutamine + 2-Oxoglutarate + NADPH + H+ (R00114, EC 1.4.1.13). Catalysed by glutamate synthase (NADPH) large chain: GYMC10_5354; glutamate synthase (NADPH) small chain: GYMC10_2407.
* L-Glutamate => L-Glutamine. ATP + L-Glutamate + Ammonia <=> ADP + Orthophosphate + L-Glutamine (R00253, EC 6.3.1.2). Catalysed by glutamine synthetase: GYMC10_2361, GYMC10_5083.
* L-Glutamine => Ammonia + L-Glutamate. L-Glutamine + H2O <=> L-Glutamate + Ammonia (R00256, EC 3.5.1.2, 6.3.5.5). Catalysed by glutaminase: GYMC10_2662; carbamoyl-phosphate synthase large subunit: GYMC10_1845; carbamoyl-phosphate synthase small subunit: GYMC10_1844; phosphoribosylformylglycinamidine synthase subunit PurQ / glutaminase: GYMC10_0942.
* L-Glutamine => Carbamoyl phosphate. 2 ATP + L-Glutamine + HCO3- + H2O <=> 2 ADP + Orthophosphate + L-Glutamate + Carbamoyl phosphate (R00575, EC 6.3.5.5). Catalysed by carbamoyl-phosphate synthase large subunit: GYMC10_1845; carbamoyl-phosphate synthase small subunit: GYMC10_1844.
* 2-Oxoglutaramate => 2-Oxoglutarate. 2-Oxoglutaramate + H2O <=> 2-Oxoglutarate + Ammonia (R00269, EC 3.5.1.3). Catalysed by omega-amidase: GYMC10_2272.
* L-Glutamine => D-Glucosamine 6-phosphate. L-Glutamine + D-Fructose 6-phosphate <=> L-Glutamate + D-Glucosamine 6-phosphate (R00768, EC 2.6.1.16). Catalysed by glutamine---fructose-6-phosphate transaminase (isomerizing): GYMC10_5698.
* L-Glutamine => 5-Phosphoribosylamine. 5-Phosphoribosylamine + Diphosphate + L-Glutamate <=> L-Glutamine + 5-Phospho-alpha-D-ribose 1-diphosphate + H2O (R01072, EC 2.4.2.14). Catalysed by amidophosphoribosyltransferase: GYMC10_0944.
* (S)-1-Pyrroline-5-carboxylate <=> L-Glutamate. (S)-1-Pyrroline-5-carboxylate + NAD+ + 2 H2O <=> L-Glutamate + NADH + H+ (R00707, EC 1.2.1.88). Catalysed by 1-pyrroline-5-carboxylate dehydrogenase: GYMC10_0427.
* (S)-1-Pyrroline-5-carboxylate <=> L-Glutamate. (S)-1-Pyrroline-5-carboxylate + NADP+ + 2 H2O <=> L-Glutamate + NADPH + H+ (R00708, EC 1.2.1.88). Catalysed by 1-pyrroline-5-carboxylate dehydrogenase: GYMC10_0427.
* Pyruvate => L-Alanine. L-Alanine + NAD+ + H2O <=> Pyruvate + Ammonia + NADH + H+ (R00396, EC 1.4.1.1). Catalysed by alanine dehydrogenase: GYMC10_1371.
* L-Alanine => Pyruvate. L-Alanine + Glyoxylate <=> Pyruvate + Glycine (R00369, EC 2.6.1.44). Catalysed by alanine-glyoxylate transaminase / (R)-3-amino-2-methylpropionate-pyruvate transaminase: GYMC10_0624.
* 2-Oxosuccinamate => Oxaloacetate. 2-Oxosuccinamate + H2O <=> Oxaloacetate + Ammonia (R00348, EC 3.5.1.3). Catalysed by omega-amidase: GYMC10_2272.
* L-Aspartate => Oxaloacetate. L-Aspartate + H2O + Oxygen <=> Oxaloacetate + Ammonia + Hydrogen peroxide (R00357, EC 1.4.3.16). Catalysed by L-aspartate oxidase: GYMC10_0057.
* L-Asparagine => L-Aspartate. L-Asparagine + H2O <=> L-Aspartate + Ammonia (R00485, EC 3.5.1.1). Catalysed by L-asparaginase: GYMC10_0556.
* L-Aspartate => Fumarate. L-Aspartate <=> Fumarate + Ammonia (R00490, EC 4.3.1.1). Catalysed by aspartate ammonia-lyase: GYMC10_0501.
* L-Aspartate <=> L-Asparagine. ATP + L-Aspartate + L-Glutamine + H2O <=> AMP + Diphosphate + L-Asparagine + L-Glutamate (R00578, EC 6.3.5.4). Catalysed by asparagine synthase (glutamine-hydrolysing): GYMC10_1494.
* L-Aspartate => N6-(1,2-Dicarboxyethyl)-AMP. GTP + IMP + L-Aspartate <=> GDP + Orthophosphate + N6-(1,2-Dicarboxyethyl)-AMP (R01135, EC 6.3.4.4). Catalysed by adenylosuccinate synthase: GYMC10_5425, GYMC10_6304.
* N6-(1,2-Dicarboxyethyl)-AMP => Fumarate. N6-(1,2-Dicarboxyethyl)-AMP <=> Fumarate + AMP (R01083, EC 4.3.2.2). Catalysed by adenylosuccinate lyase: GYMC10_0939.
* L-Aspartate => N-Carbamoyl-L-aspartate. Carbamoyl phosphate + L-Aspartate <=> Orthophosphate + N-Carbamoyl-L-aspartate (R01397, EC 2.1.3.2). Catalysed by aspartate carbamoyltransferase catalytic subunit: GYMC10_1842.
* L-Aspartate => N-(L-Arginino)succinate. ATP + L-Citrulline + L-Aspartate <=> AMP + Diphosphate + N-(L-Arginino)succinate (R01954, EC 6.3.4.5). Catalysed by argininosuccinate synthase: GYMC10_5848.
* N-(L-Arginino)succinate => Fumarate. N-(L-Arginino)succinate <=> Fumarate + L-Arginine (R01086, EC 4.3.2.1). Catalysed by argininosuccinate lyase: GYMC10_5847.
